Pathway: Metabolic pathways - Mycolicibacterium farcinogenes (part 6 of 9)
KEGG pathway mfg01100
Organism: Mycolicibacterium farcinogenes (Prokaryotes > Bacteria > Actinomycetota > Mycolicibacterium)
Genes are placed on KEGG's reference pathway by orthology. The organism may not use every step.

## Further reactions
* 2-Methylbenzyl alcohol <=> 2-Methylbenzaldehyde. 2-Methylbenzyl alcohol + NAD+ <=> 2-Methylbenzaldehyde + NADH + H+ (R05348, EC 1.1.1.90). Catalysed by aryl-alcohol dehydrogenase: K6L26_22550.
* 3-Methylbenzyl alcohol <=> 3-Methylbenzaldehyde. 3-Methylbenzyl alcohol + NAD+ <=> 3-Methylbenzaldehyde + NADH + H+ (R05347, EC 1.1.1.90). Catalysed by aryl-alcohol dehydrogenase: K6L26_22550.
* 2-(1,2-Epoxy-1,2-dihydrophenyl)acetyl-CoA <=> 2-Oxepin-2(3H)-ylideneacetyl-CoA (R09837, EC 5.3.3.18). Catalysed by 2-(1,2-epoxy-1,2-dihydrophenyl)acetyl-CoA isomerase: K6L26_13270, K6L26_21690.
* 3-Oxo-5,6-dehydrosuberyl-CoA <=> 5-Carboxy-2-pentenoyl-CoA. 3-Oxo-5,6-dehydrosuberyl-CoA + CoA <=> 5-Carboxy-2-pentenoyl-CoA + Acetyl-CoA (R09839, EC 2.3.1.223). Catalysed by 2-(1,2-epoxy-1,2-dihydrophenyl)acetyl-CoA isomerase: K6L26_13270, K6L26_21690.
* 5-Carboxy-2-pentenoyl-CoA <=> (3S)-3-Hydroxyadipyl-CoA. 5-Carboxy-2-pentenoyl-CoA + H2O <=> (3S)-3-Hydroxyadipyl-CoA (R06942, EC 4.2.1.17). Catalysed by enoyl-CoA hydratase: K6L26_08780, K6L26_11580, K6L26_17780, K6L26_21115; 3-hydroxyacyl-CoA dehydrogenase / enoyl-CoA hydratase / 3-hydroxybutyryl-CoA epimerase: K6L26_06680.
* (3S)-3-Hydroxyadipyl-CoA <=> 3-Oxoadipyl-CoA. (3S)-3-Hydroxyadipyl-CoA + NAD+ <=> 3-Oxoadipyl-CoA + NADH + H+ (R06941, EC 1.1.1.157, 1.1.1.35). Catalysed by 3-hydroxybutyryl-CoA dehydrogenase: K6L26_27045; 3-hydroxyacyl-CoA dehydrogenase / enoyl-CoA hydratase / 3-hydroxybutyryl-CoA epimerase: K6L26_06680.
* 3-Oxoadipyl-CoA <=> Succinyl-CoA. Succinyl-CoA + Acetyl-CoA <=> CoA + 3-Oxoadipyl-CoA (R00829, EC 2.3.1.16). Catalysed by acetyl-CoA acyltransferase: K6L26_05520, K6L26_05605, K6L26_08645, K6L26_09205, K6L26_11030, K6L26_18480, K6L26_19805.
* 3,4-Dihydroxy-L-phenylalanine <=> 4,5-seco-Dopa. 3,4-Dihydroxy-L-phenylalanine + Oxygen <=> 4,5-seco-Dopa (R08836, EC 1.13.11.-). Catalysed by 4,5-DOPA dioxygenase extradiol: ygiD (K6L26_00960).
* Pyruvate <=> L-Alanine. L-Alanine + 2-Oxoglutarate <=> Pyruvate + L-Glutamate (R00258, EC 2.6.1.2). Catalysed by alanine-synthesizing transaminase: K6L26_28445.
* Benzoate <=> (1R,6S)-1,6-Dihydroxycyclohexa-2,4-diene-1-carboxylate. Benzoate + NADH + H+ + Oxygen <=> (1R,6S)-1,6-Dihydroxycyclohexa-2,4-diene-1-carboxylate + NAD+ (R05621, EC 1.14.12.10). Catalysed by benzoate/toluate 1,2-dioxygenase subunit alpha: benA (K6L26_22880); benzoate/toluate 1,2-dioxygenase subunit beta: benB (K6L26_22885).
* Toluate <=> cis-1,2-Dihydroxy-4-methylcyclohexa-3,5-diene-1-carboxylate. Toluate + Oxygen + NADH + H+ <=> cis-1,2-Dihydroxy-4-methylcyclohexa-3,5-diene-1-carboxylate + NAD+ (R05290, EC 1.14.12.-). Catalysed by benzoate/toluate 1,2-dioxygenase subunit alpha: benA; benzoate/toluate 1,2-dioxygenase subunit beta: benB.
* o-Toluate <=> 1,2-Dihydroxy-6-methylcyclohexa-3,5-dienecarboxylate. o-Toluate + Oxygen + NADH + H+ <=> 1,2-Dihydroxy-6-methylcyclohexa-3,5-dienecarboxylate + NAD+ (R05428, EC 1.14.12.-). Catalysed by benzoate/toluate 1,2-dioxygenase subunit alpha: benA; benzoate/toluate 1,2-dioxygenase subunit beta: benB.
* m-Methylbenzoate <=> 1,6-Dihydroxy-5-methylcyclohexa-2,4-dienecarboxylate. m-Methylbenzoate + NADH + Oxygen + H+ <=> 1,6-Dihydroxy-5-methylcyclohexa-2,4-dienecarboxylate + NAD+ (R05665, EC 1.14.12.-). Catalysed by benzoate/toluate 1,2-dioxygenase subunit alpha: benA; benzoate/toluate 1,2-dioxygenase subunit beta: benB.
* 5,10-Methylenetetrahydromethanopterin <=> 5-Methyl-5,6,7,8-tetrahydromethanopterin. 5,10-Methylenetetrahydromethanopterin + Reduced coenzyme F420 <=> 5-Methyl-5,6,7,8-tetrahydromethanopterin + Coenzyme F420 (R04464, EC 1.5.98.2). Catalysed by 5,10-methylenetetrahydromethanopterin reductase: K6L26_28525.
* (6Z,9Z,12Z,15Z,18Z,21Z)-Tetracosahexaenoyl-CoA => (2E,6Z,9Z,12Z,15Z,18Z,21Z)-Tetracosaheptaenoyl-CoA. (6Z,9Z,12Z,15Z,18Z,21Z)-Tetracosahexaenoyl-CoA + Oxygen <=> (2E,6Z,9Z,12Z,15Z,18Z,21Z)-Tetracosaheptaenoyl-CoA + Hydrogen peroxide (R07934, EC 1.3.3.6). Catalysed by acyl-CoA oxidase: K6L26_12715.
* (6Z,9Z,12Z,15Z,18Z)-Tetracosapentaenoyl-CoA => (2E,6Z,9Z,12Z,15Z,18Z)-Tetracosahexaenoyl-CoA. (6Z,9Z,12Z,15Z,18Z)-Tetracosapentaenoyl-CoA + Oxygen <=> (2E,6Z,9Z,12Z,15Z,18Z)-Tetracosahexaenoyl-CoA + Hydrogen peroxide (R07950, EC 1.3.3.6). Catalysed by acyl-CoA oxidase: K6L26_12715.
* Anthraniloyl-CoA <=> 2-Methylquinolin-4-ol. Anthraniloyl-CoA + 2 Malonyl-CoA <=> 2-Methylquinolin-4-ol + 3 CO2 + 3 CoA (R12049, EC 2.3.1.-). Catalysed by acyl carrier protein: K6L26_05200, K6L26_11730, K6L26_13135, K6L26_22100.
* Indoleglycerol phosphate <=> Indole. Indoleglycerol phosphate <=> Indole + D-Glyceraldehyde 3-phosphate (R02340, EC 4.2.1.20). Catalysed by tryptophan synthase alpha chain: trpA; tryptophan synthase beta chain: trpB; tryptophan synthase beta chain: K6L26_16915.
* Acetate <=> Acetyl-CoA. ATP + Acetate + CoA <=> AMP + Diphosphate + Acetyl-CoA (R00235, EC 6.2.1.1). Catalysed by acetyl-CoA synthetase: acs (K6L26_04540), K6L26_07015.
* 2-Amino-3-carboxymuconate semialdehyde <=> 2-Aminomuconate semialdehyde. 2-Amino-3-carboxymuconate semialdehyde <=> 2-Aminomuconate semialdehyde + CO2 (R04323, EC 4.1.1.45). Catalysed by aminocarboxymuconate-semialdehyde decarboxylase: K6L26_12965.
* 2-Oxo-3-hydroxy-4-phosphobutanoate <=> O-Phospho-4-hydroxy-L-threonine. O-Phospho-4-hydroxy-L-threonine + 2-Oxoglutarate <=> 2-Oxo-3-hydroxy-4-phosphobutanoate + L-Glutamate (R05085, EC 2.6.1.52). Catalysed by phosphoserine aminotransferase: serC.
* Pyridoxine phosphate <=> Pyridoxal phosphate. Pyridoxine phosphate + Oxygen <=> Hydrogen peroxide + Pyridoxal phosphate (R00278, EC 1.4.3.5). Catalysed by pyridoxamine 5'-phosphate oxidase: pdxH (K6L26_06905).
* L-4-Hydroxyphenylglycine + L-Arginine + L-Serine <=> Nocardicin G. 5 ATP + 3 L-4-Hydroxyphenylglycine + L-Arginine + L-Serine + H2O <=> 5 AMP + 5 Diphosphate + Nocardicin G + L-4-Hydroxyphenylglycyl-L-arginine (R10880). Catalysed by MbtH protein: K6L26_12545.
* Thiamin monophosphate <=> Thiamine. Thiamin monophosphate + H2O <=> Thiamine + Orthophosphate (R02135, EC 3.1.3.100). Catalysed by ribosome biogenesis GTPase / thiamine phosphate phosphatase: rsgA (K6L26_22975).
* 2-trans,6-trans-Farnesal <=> Farnesoic acid. 2-trans,6-trans-Farnesal + NAD+ + H2O <=> Farnesoic acid + NADH + H+ (R08146, EC 1.2.1.3). Catalysed by aldehyde dehydrogenase (NAD+): K6L26_06115, K6L26_09125, K6L26_11230, K6L26_11280, K6L26_18280, K6L26_20225, K6L26_21565, K6L26_27740, K6L26_30030, K6L26_30105.
* 5-Hydroxy-2-oxo-4-ureido-2,5-dihydro-1H-imidazole-5-carboxylate <=> (S)-Allantoin. 5-Hydroxy-2-oxo-4-ureido-2,5-dihydro-1H-imidazole-5-carboxylate <=> (S)-Allantoin + CO2 (R06604, EC 4.1.1.97). Catalysed by 2-oxo-4-hydroxy-4-carboxy-5-ureidoimidazoline decarboxylase: K6L26_04830.
* (S)-Allantoin <=> Allantoate. (S)-Allantoin + H2O <=> Allantoate (R02425, EC 3.5.2.5). Catalysed by allantoinase: allB (K6L26_16275).
* L-Threonine <=> 2-Oxobutanoate. L-Threonine <=> 2-Oxobutanoate + Ammonia (R00996, EC 4.3.1.19). Catalysed by threonine dehydratase: K6L26_15755, ilvA (K6L26_17525).
* L-Cystathionine <=> L-Cysteine. L-Cystathionine + H2O <=> L-Cysteine + Ammonia + 2-Oxobutanoate (R01001, EC 4.4.1.1). Catalysed by cystathionine gamma-lyase: K6L26_20815.
* (2R)-3-Sulfolactate <=> 3-Sulfopyruvate. (2R)-3-Sulfolactate + NAD+ <=> 3-Sulfopyruvate + NADH + H+ (R07136, EC 1.1.1.37). Catalysed by malate dehydrogenase: K6L26_23415.
* Homogentisate <=> 4-Maleylacetoacetate. Homogentisate + Oxygen <=> 4-Maleylacetoacetate (R02519, EC 1.13.11.5). Catalysed by homogentisate 1,2-dioxygenase: K6L26_22355.
* Propanoyl-CoA <=> Propenoyl-CoA. Propanoyl-CoA + Oxygen <=> Propenoyl-CoA + Hydrogen peroxide (R12356, EC 1.3.3.6). Catalysed by acyl-CoA oxidase: K6L26_12715.
* 3-Oxopropanoate <=> Acetyl-CoA. 3-Oxopropanoate + CoA + NAD+ <=> Acetyl-CoA + CO2 + NADH + H+ (R00705, EC 1.2.1.18, 1.2.1.27). Catalysed by malonate-semialdehyde dehydrogenase (acetylating) / methylmalonate-semialdehyde dehydrogenase: K6L26_20550, K6L26_25150.
* 3-Oxopropanoate <=> Acetyl-CoA. 3-Oxopropanoate + CoA + NADP+ <=> Acetyl-CoA + CO2 + NADPH + H+ (R00706, EC 1.2.1.18). Catalysed by malonate-semialdehyde dehydrogenase (acetylating) / methylmalonate-semialdehyde dehydrogenase: K6L26_20550, K6L26_25150.
* 3-Dehydrosphinganine <=> Sphinganine. Sphinganine + NADP+ <=> 3-Dehydrosphinganine + NADPH + H+ (R02978, EC 1.1.1.102). Catalysed by 3-dehydrosphinganine reductase: K6L26_26505.
* 2-Hydroxycyclohexane-1-carbonyl-CoA <=> 2-Oxocyclohexane-1-carbonyl-CoA. 2-Hydroxycyclohexane-1-carbonyl-CoA + NAD+ <=> 2-Oxocyclohexane-1-carbonyl-CoA + NADH + H+ (R05582, EC 1.1.1.-). Catalysed by 2-hydroxycyclohexanecarboxyl-CoA dehydrogenase: K6L26_02340, K6L26_07995, K6L26_11275, K6L26_21275, K6L26_30135.
* Acetoacetate <=> (R)-3-Hydroxybutanoate. (R)-3-Hydroxybutanoate + NAD+ <=> Acetoacetate + NADH + H+ (R01361, EC 1.1.1.30). Catalysed by 3-hydroxybutyrate dehydrogenase: K6L26_05450.
* L-Serine <=> Pyruvate. L-Serine <=> Pyruvate + Ammonia (R00220, EC 4.3.1.17, 4.3.1.19). Catalysed by L-serine dehydratase: K6L26_28330; threonine dehydratase: K6L26_15755, ilvA.
* 3-Aminopropanal <=> beta-Alanine. 3-Aminopropanal + NAD+ + H2O <=> beta-Alanine + NADH + H+ (R00904, EC 1.2.1.3). Catalysed by aldehyde dehydrogenase (NAD+): K6L26_06115, K6L26_09125, K6L26_11230, K6L26_11280, K6L26_18280, K6L26_20225, K6L26_21565, K6L26_27740, K6L26_30030, K6L26_30105.
* 8-Amino-7-(carboxyamino)nonanoate <=> Dethiobiotin. 8-Amino-7-(carboxyamino)nonanoate + ATP <=> Dethiobiotin + ADP + Orthophosphate (R12934, EC 6.3.3.3). Catalysed by dethiobiotin synthetase: bioD.
* 1D-myo-Inositol 3-phosphate <=> myo-Inositol. 1D-myo-Inositol 3-phosphate + H2O <=> myo-Inositol + Orthophosphate (R01187, EC 3.1.3.25). Catalysed by myo-inositol-1(or 4)-monophosphatase: K6L26_17390, K6L26_17865, K6L26_19240.
* sn-Glycerol 3-phosphate <=> 1-Acyl-sn-glycerol 3-phosphate. sn-Glycerol 3-phosphate + Acyl-CoA <=> 1-Acyl-sn-glycerol 3-phosphate + CoA (R00851, EC 2.3.1.15). Catalysed by glycerol-3-phosphate O-acyltransferase: K6L26_11820.
* 1-Acyl-sn-glycerol 3-phosphate <=> Phosphatidate. Phosphatidate + CoA <=> 1-Acyl-sn-glycerol 3-phosphate + Acyl-CoA (R02241, EC 2.3.1.51). Catalysed by 1-acyl-sn-glycerol-3-phosphate acyltransferase: K6L26_13530.
* 1,2-Diacyl-sn-glycerol <=> Triacylglycerol. Triacylglycerol + CoA <=> 1,2-Diacyl-sn-glycerol + Acyl-CoA (R02251, EC 2.3.1.20). Catalysed by wax synthase / diacylglycerol O-acyltransferase: K6L26_03550, K6L26_11810, K6L26_13280, K6L26_19290, K6L26_23015, K6L26_30170; diacylglycerol O-acyltransferase / trehalose O-mycolyltransferase / mycolyltransferase Ag85: K6L26_02885, K6L26_15585, K6L26_22335, K6L26_26560, K6L26_30840.
* 2,5-Dioxopentanoate <=> 2-Oxoglutarate. 2,5-Dioxopentanoate + NADP+ + H2O <=> 2-Oxoglutarate + NADPH + H+ (R00264, EC 1.2.1.26, 1.2.1.3). Catalysed by aldehyde dehydrogenase (NAD+): K6L26_06115, K6L26_09125, K6L26_11230, K6L26_11280, K6L26_18280, K6L26_20225, K6L26_21565, K6L26_27740, K6L26_30030, K6L26_30105; 2,5-dioxopentanoate dehydrogenase: K6L26_04755.
* Sedoheptulose 7-phosphate <=> D-glycero-alpha-D-manno-Heptose 7-phosphate (R09769, EC 5.3.1.28). Catalysed by D-sedoheptulose 7-phosphate isomerase: K6L26_23525.
* 1-Acylglycerol <=> Glycerol. 1-Acylglycerol + H2O <=> Glycerol + Fatty acid (R01351, EC 3.1.1.23). Catalysed by acylglycerol lipase: K6L26_00295.
* Benzyl alcohol <=> Benzaldehyde. Benzyl alcohol + NAD+ <=> Benzaldehyde + NADH + H+ (R01763, EC 1.1.1.90). Catalysed by aryl-alcohol dehydrogenase: K6L26_22550.
* Malonyl-CoA <=> 6-Methylsalicylate. Acetyl-CoA + 3 Malonyl-CoA + NADPH + H+ <=> 6-Methylsalicylate + 4 CoA + 3 CO2 + NADP+ + H2O (R07253, EC 2.3.1.165). Catalysed by 6-methylsalicylic acid synthase: K6L26_12495.
* L-Arogenate <=> L-Phenylalanine. L-Arogenate <=> L-Phenylalanine + H2O + CO2 (R00691, EC 4.2.1.51). Catalysed by prephenate dehydratase: pheA.
* L-Glutamate 5-semialdehyde <=> L-Glutamate. L-Glutamate 5-semialdehyde + NADP+ + H2O <=> L-Glutamate + NADPH + H+ (R13148, EC 1.2.1.88). Catalysed by 1-pyrroline-5-carboxylate dehydrogenase: pruA (K6L26_09570).
* O-Acetyl-L-serine + Hydrogen sulfide <=> L-Cysteine. O-Acetyl-L-serine + Hydrogen sulfide <=> L-Cysteine + Acetate (R00897, EC 2.5.1.47). Catalysed by cysteine synthase: K6L26_04455.
* Betaine aldehyde <=> Betaine. Betaine aldehyde + NAD+ + H2O <=> Betaine + NADH + 2 H+ (R02565, EC 1.2.1.8). Catalysed by betaine-aldehyde dehydrogenase: K6L26_24155.
* Betaine aldehyde <=> Betaine. Betaine aldehyde + NADP+ + H2O <=> Betaine + NADPH + 2 H+ (R02566, EC 1.2.1.8). Catalysed by betaine-aldehyde dehydrogenase: K6L26_24155.
* Starch <=> D-Glucose 1-phosphate. Starch + Orthophosphate <=> Amylose + D-Glucose 1-phosphate (R02111, EC 2.4.1.1). Catalysed by glycogen phosphorylase: K6L26_10550; 4-alpha-glucanotransferase: malQ (K6L26_15215).
* Hexadecanoic acid <=> Palmitoyl-CoA. ATP + Hexadecanoic acid + CoA <=> AMP + Palmitoyl-CoA + Diphosphate (R01280, EC 6.2.1.3). Catalysed by long-chain-fatty-acid---CoA ligase: K6L26_13505, K6L26_21770.
* Ubiquinone + NADH + H+ => Ubiquinol + NAD+. Ubiquinone + NADH + H+ + 4 H+ <=> Ubiquinol + NAD+ + 4 H+ (R11945, EC 7.1.1.2). Catalysed by NADH-quinone oxidoreductase subunit A: K6L26_22415; NADH-quinone oxidoreductase subunit B: K6L26_22420; NADH-quinone oxidoreductase subunit C: K6L26_22425; NADH-quinone oxidoreductase subunit D: K6L26_22430; NADH-quinone oxidoreductase subunit E: nuoE (K6L26_22435); NADH-quinone oxidoreductase subunit F: nuoF (K6L26_22440); NADH-quinone oxidoreductase subunit G: K6L26_22445; NADH-quinone oxidoreductase subunit H: nuoH (K6L26_22450); NADH-quinone oxidoreductase subunit I: nuoI (K6L26_22455); NADH-quinone oxidoreductase subunit J: K6L26_22460; NADH-quinone oxidoreductase subunit K: nuoK (K6L26_22465); NADH-quinone oxidoreductase subunit L: nuoL (K6L26_22470); NADH-quinone oxidoreductase subunit M: K6L26_22475; NADH-quinone oxidoreductase subunit N: nuoN (K6L26_22480).
* D-Ribose 5-phosphate <=> 5-Phospho-alpha-D-ribose 1-diphosphate. ATP + D-Ribose 5-phosphate <=> AMP + 5-Phospho-alpha-D-ribose 1-diphosphate (R01049, EC 2.7.6.1). Catalysed by ribose-phosphate pyrophosphokinase: K6L26_08185.
* D-Ribose 5-phosphate + D-Glyceraldehyde 3-phosphate + L-Glutamine <=> Pyridoxal phosphate. D-Ribose 5-phosphate + D-Glyceraldehyde 3-phosphate + L-Glutamine <=> Pyridoxal phosphate + L-Glutamate + 3 H2O + Orthophosphate (R10089, EC 4.3.3.6). Catalysed by pyridoxal 5'-phosphate synthase pdxS subunit: pdxS (K6L26_18785), pdxS (K6L26_29430); pyridoxal 5'-phosphate synthase pdxT subunit: pdxT (K6L26_18775).
* 2-Oxoadipate <=> Glutaryl-CoA. 2-Oxoadipate + CoA + NAD+ <=> Glutaryl-CoA + CO2 + NADH + H+ (R01933, EC 1.2.1.-). Catalysed by dihydrolipoyl dehydrogenase: lpdA.
* Malonyl-[acyl-carrier protein] + Hexadecanoyl-[acp] <=> 3-Oxostearoyl-[acp]. Hexadecanoyl-[acp] + Malonyl-[acyl-carrier protein] <=> 3-Oxostearoyl-[acp] + Acyl-carrier protein + CO2 (R07762, EC 2.3.1.-). Catalysed by fatty acid synthase, bacteria type: K6L26_11430.
* 3-Oxostearoyl-[acp] <=> (3R)-3-Hydroxyoctadecanoyl-[acyl-carrier protein]. 3-Oxostearoyl-[acp] + NADPH + H+ <=> (3R)-3-Hydroxyoctadecanoyl-[acyl-carrier protein] + NADP+ (R07763, EC 1.1.1.100, 2.3.1.-). Catalysed by 3-oxoacyl-[acyl-carrier protein] reductase: K6L26_10950, K6L26_11020, K6L26_12930, fabG, K6L26_22565, K6L26_27720, K6L26_29905; fatty acid synthase, bacteria type: K6L26_11430.
* (3R)-3-Hydroxyoctadecanoyl-[acyl-carrier protein] <=> (2E)-Octadecenoyl-[acp]. (3R)-3-Hydroxyoctadecanoyl-[acyl-carrier protein] <=> (2E)-Octadecenoyl-[acp] + H2O (R07764, EC 2.3.1.-). Catalysed by fatty acid synthase, bacteria type: K6L26_11430.
* (2E)-Octadecenoyl-[acp] <=> Octadecanoyl-[acyl-carrier protein]. (2E)-Octadecenoyl-[acp] + NADH + H+ <=> Octadecanoyl-[acyl-carrier protein] + NAD+ (R07765, EC 2.3.1.-). Catalysed by fatty acid synthase, bacteria type: K6L26_11430.
* Retinol <=> Retinal. Retinol + NAD+ <=> Retinal + NADH + H+ (R02124, EC 1.1.1.1). Catalysed by alcohol dehydrogenase: K6L26_13760, K6L26_16085, K6L26_22490, K6L26_29605; S-(hydroxymethyl)glutathione dehydrogenase / alcohol dehydrogenase: K6L26_00310, K6L26_06080, K6L26_21720; alcohol dehydrogenase, propanol-preferring: K6L26_12660, K6L26_15475, K6L26_16860.
* CoA <=> Acyl-carrier protein. CoA + Apo-[acyl-carrier protein] <=> Adenosine 3',5'-bisphosphate + Acyl-carrier protein (R01625, EC 2.7.8.7). Catalysed by holo-[acyl-carrier protein] synthase: K6L26_03895, K6L26_11435; enterobactin synthetase component D / holo-[acyl-carrier protein] synthase: K6L26_19820.
* Pantetheine 4'-phosphate <=> Dephospho-CoA. Dephospho-CoA + H2O <=> Pantetheine 4'-phosphate + AMP (R03036, EC 3.6.1.9). Catalysed by nucleoside triphosphate diphosphatase: K6L26_08225.
* Hexadecanoyl-[acp] <=> Hexadecenoyl-[acyl-carrier protein]. Hexadecanoyl-[acp] + 2 Reduced ferredoxin + Oxygen + 2 H+ <=> Hexadecenoyl-[acyl-carrier protein] + 2 Oxidized ferredoxin + 2 H2O (R08161, EC 1.14.19.2). Catalysed by acyl-[acyl-carrier protein] desaturase: K6L26_03090, K6L26_06460, K6L26_16740; acyl-[acyl-carrier protein] desaturase: K6L26_08940.
* Hexadecanoyl-[acp] <=> Palmitoyl-CoA. Hexadecanoyl-[acp] + CoA <=> Palmitoyl-CoA + Acyl-carrier protein (R10700, EC 2.3.1.-). Catalysed by fatty acid synthase, bacteria type: K6L26_11430.
* Acetoacetyl-CoA <=> Acetoacetate. Succinyl-CoA + Acetoacetate <=> Succinate + Acetoacetyl-CoA (R00410, EC 2.8.3.5). Catalysed by 3-oxoacid CoA-transferase subunit A: K6L26_22905; 3-oxoacid CoA-transferase subunit B: K6L26_22900.
* Acetoacetyl-CoA <=> Acetoacetate. ATP + Acetoacetate + CoA <=> AMP + Diphosphate + Acetoacetyl-CoA (R01357, EC 6.2.1.16). Catalysed by acetoacetyl-CoA synthetase: K6L26_05455.
* Acetoacetyl-CoA <=> (S)-3-Hydroxybutanoyl-CoA. (S)-3-Hydroxybutanoyl-CoA + NADP+ <=> Acetoacetyl-CoA + NADPH + H+ (R01976, EC 1.1.1.157). Catalysed by 3-hydroxybutyryl-CoA dehydrogenase: K6L26_27045.
* (S)-3-Hydroxybutanoyl-CoA <=> (R)-3-Hydroxybutanoyl-CoA (R03276, EC 5.1.2.3). Catalysed by 3-hydroxyacyl-CoA dehydrogenase / enoyl-CoA hydratase / 3-hydroxybutyryl-CoA epimerase: K6L26_06680.
* 3-Oxopropanoate <=> beta-Alanine. beta-Alanine + 2-Oxoglutarate <=> 3-Oxopropanoate + L-Glutamate (R00908, EC 2.6.1.19, 2.6.1.55). Catalysed by 4-aminobutyrate aminotransferase / (S)-3-amino-2-methylpropionate transaminase / 5-aminovalerate transaminase: gabT; taurine---2-oxoglutarate transaminase: K6L26_20545.
* Propanoyl-CoA <=> Propanoyl phosphate. Propanoyl-CoA + Orthophosphate <=> Propanoyl phosphate + CoA (R00921, EC 2.3.1.8). Catalysed by phosphate acetyltransferase: pta.
* Propanoyl-CoA <=> 2-Methylacetoacetyl-CoA. Propanoyl-CoA + Acetyl-CoA <=> CoA + 2-Methylacetoacetyl-CoA (R00927, EC 2.3.1.16). Catalysed by acetyl-CoA acyltransferase: K6L26_05520, K6L26_05605, K6L26_08645, K6L26_09205, K6L26_11030, K6L26_18480, K6L26_19805.
* Propanoyl-CoA <=> Enzyme N6-(S-propyldihydrolipoyl)lysine. Propanoyl-CoA + Enzyme N6-(dihydrolipoyl)lysine <=> CoA + Enzyme N6-(S-propyldihydrolipoyl)lysine (R10998, EC 2.3.1.168). Catalysed by 2-oxoisovalerate dehydrogenase E2 component (dihydrolipoyl transacylase): K6L26_11575.
* 2,5-Dichloro-4-oxohex-2-enedioate <=> 2,5-Dichloro-carboxymethylenebut-2-en-4-olide. 2,5-Dichloro-carboxymethylenebut-2-en-4-olide + H2O <=> 2,5-Dichloro-4-oxohex-2-enedioate (R06835, EC 3.1.1.45). Catalysed by carboxymethylenebutenolidase: K6L26_01065, K6L26_15690, K6L26_19670, K6L26_20570.
* L-Glutamate <=> L-Glutamine. L-Glutamine + H2O <=> L-Glutamate + Ammonia (R00256, EC 3.5.1.2, 6.3.5.5). Catalysed by carbamoyl-phosphate synthase large subunit: carB; carbamoyl-phosphate synthase small subunit: carA; phosphoribosylformylglycinamidine synthase subunit PurQ / glutaminase: purQ.
* L-Glutamate <=> D-Glutamate (R00260, EC 5.1.1.3). Catalysed by glutamate racemase: murI (K6L26_10615).
* 2-Oxoglutarate <=> L-Glutamate. 2 L-Glutamate + NADP+ <=> L-Glutamine + 2-Oxoglutarate + NADPH + H+ (R00114, EC 1.4.1.13). Catalysed by glutamate synthase (NADPH) large chain: gltB; glutamate synthase (NADPH) small chain: K6L26_02615, K6L26_17300.
* L-Glutamate <=> (S)-1-Pyrroline-5-carboxylate. (S)-1-Pyrroline-5-carboxylate + NAD+ + 2 H2O <=> L-Glutamate + NADH + H+ (R00707, EC 1.2.1.88). Catalysed by 1-pyrroline-5-carboxylate dehydrogenase: pruA.
* 2-Oxoglutarate <=> L-Glutamate. L-Glutamate + NAD+ + H2O <=> 2-Oxoglutarate + Ammonia + NADH + H+ (R00243, EC 1.4.1.2). Catalysed by glutamate dehydrogenase: K6L26_11840, K6L26_29040.
* L-erythro-4-Hydroxyglutamate <=> L-1-Pyrroline-3-hydroxy-5-carboxylate. L-1-Pyrroline-3-hydroxy-5-carboxylate + NAD+ + 2 H2O <=> L-erythro-4-Hydroxyglutamate + NADH + H+ (R04444, EC 1.2.1.88). Catalysed by 1-pyrroline-5-carboxylate dehydrogenase: pruA.
* L-erythro-4-Hydroxyglutamate <=> L-1-Pyrroline-3-hydroxy-5-carboxylate. L-1-Pyrroline-3-hydroxy-5-carboxylate + NADP+ + 2 H2O <=> L-erythro-4-Hydroxyglutamate + NADPH + H+ (R04445, EC 1.2.1.88). Catalysed by 1-pyrroline-5-carboxylate dehydrogenase: pruA.
* L-erythro-4-Hydroxyglutamate <=> L-4-Hydroxyglutamate semialdehyde. L-erythro-4-Hydroxyglutamate + NADH + H+ <=> L-4-Hydroxyglutamate semialdehyde + NAD+ + H2O (R05051, EC 1.2.1.88). Catalysed by 1-pyrroline-5-carboxylate dehydrogenase: pruA.
* Glyoxylate <=> Glycolate. Glycolate + Acceptor <=> Glyoxylate + Reduced acceptor (R00476, EC 1.1.99.14). Catalysed by glycolate dehydrogenase FAD-linked subunit: K6L26_09915, K6L26_30075.
* Pyridoxine <=> Pyridoxine phosphate. ATP + Pyridoxine <=> ADP + Pyridoxine phosphate (R01909, EC 2.7.1.35). Catalysed by pyridoxine kinase: thiD (K6L26_29185).
* Glycine <=> L-Threonine. L-Threonine <=> Glycine + Acetaldehyde (R00751, EC 4.1.2.48). Catalysed by threonine aldolase: K6L26_12815.
* (S)-Lactate <=> Acetate. (S)-Lactate + Oxygen <=> Acetate + CO2 + H2O (R00319, EC 1.13.12.4). Catalysed by lactate 2-monooxygenase: K6L26_20375.
* Acetate <=> Acetyl adenylate. ATP + Acetate <=> Diphosphate + Acetyl adenylate (R00316, EC 6.2.1.1). Catalysed by acetyl-CoA synthetase: acs, K6L26_07015.
* Acetyl adenylate <=> Acetyl-CoA. Acetyl adenylate + CoA <=> AMP + Acetyl-CoA (R00236, EC 6.2.1.1). Catalysed by acetyl-CoA synthetase: acs, K6L26_07015.
* Acetaldehyde <=> Acetate. Acetaldehyde + NAD+ + H2O <=> Acetate + NADH + H+ (R00710, EC 1.2.1.3). Catalysed by aldehyde dehydrogenase (NAD+): K6L26_06115, K6L26_09125, K6L26_11230, K6L26_11280, K6L26_18280, K6L26_20225, K6L26_21565, K6L26_27740, K6L26_30030, K6L26_30105.
* Acetaldehyde <=> Acetate. Acetaldehyde + NADP+ + H2O <=> Acetate + NADPH + H+ (R00711, EC 1.2.1.-). Catalysed by aldehyde dehydrogenase: K6L26_24905.
* (R)-Lactate <=> Methylglyoxal. (R)-Lactate <=> Methylglyoxal + H2O (R09796, EC 4.2.1.130). Catalysed by D-lactate dehydratase / protein deglycase: hchA (K6L26_07365).
* Acetyl phosphate <=> Acetate. Acetyl phosphate + H2O <=> Acetate + Orthophosphate (R00317, EC 3.6.1.7). Catalysed by acylphosphatase: K6L26_20685.
* Pyruvate <=> (S)-Lactate. (S)-Lactate + NAD+ <=> Pyruvate + NADH + H+ (R00703, EC 1.1.1.27). Catalysed by L-lactate dehydrogenase: K6L26_26290.
* Pyruvate <=> L-Cysteine. L-Cysteine + H2O <=> Hydrogen sulfide + Pyruvate + Ammonia (R00782, EC 4.4.1.1). Catalysed by cystathionine gamma-lyase: K6L26_20815.
* L-Cystine <=> Thiocysteine. L-Cystine + H2O <=> Pyruvate + Ammonia + Thiocysteine (R02408, EC 4.4.1.1). Catalysed by cystathionine gamma-lyase: K6L26_20815.
* D-Alanine <=> D-Alanyl-D-alanine. ATP + 2 D-Alanine <=> ADP + Orthophosphate + D-Alanyl-D-alanine (R01150, EC 6.3.2.4). Catalysed by D-alanine-D-alanine ligase: K6L26_20810.
* Pyruvate <=> Mercaptopyruvate. Mercaptopyruvate + Thioredoxin <=> Hydrogen sulfide + Pyruvate + Thioredoxin disulfide (R03105, EC 2.8.1.2). Catalysed by thiosulfate/3-mercaptopyruvate sulfurtransferase: K6L26_06385, K6L26_17240, K6L26_23390.
* Pyruvate <=> Acetate. Pyruvate + Ubiquinone + H2O <=> Acetate + Ubiquinol + CO2 (R03145, EC 1.2.5.1). Catalysed by pyruvate dehydrogenase (quinone): K6L26_06300, poxB (K6L26_21430).
* L-Cysteine + [Enzyme]-cysteine <=> [Enzyme]-S-sulfanylcysteine. [Enzyme]-cysteine + L-Cysteine <=> [Enzyme]-S-sulfanylcysteine + L-Alanine (R07460, EC 2.8.1.7). Catalysed by cysteine desulfurase: K6L26_21020.
* 3-Sulfino-L-alanine <=> Hypotaurine. 3-Sulfino-L-alanine <=> Hypotaurine + CO2 (R02466, EC 4.1.1.15). Catalysed by glutamate decarboxylase: K6L26_24665.
* Taurine <=> L-Cysteate. L-Cysteate <=> Taurine + CO2 (R01682, EC 4.1.1.15). Catalysed by glutamate decarboxylase: K6L26_24665.
* Taurine <=> Sulfoacetaldehyde. Taurine + 2-Oxoglutarate <=> Sulfoacetaldehyde + L-Glutamate (R01684, EC 2.6.1.55). Catalysed by taurine---2-oxoglutarate transaminase: K6L26_20545.
* Phosphoenolpyruvate <=> Pyruvate. Nucleoside triphosphate + Pyruvate <=> NDP + Phosphoenolpyruvate (R02320, EC 2.7.1.40). Catalysed by pyruvate kinase: pyk.
* Phosphoenolpyruvate <=> Enolpyruvoyl-2-diphospho-5'-guanosine. Phosphoenolpyruvate + GTP <=> Enolpyruvoyl-2-diphospho-5'-guanosine + Diphosphate (R12646, EC 2.7.7.105). Catalysed by 2-phospho-L-lactate/phosphoenolpyruvate guanylyltransferase: cofC.
* Enolpyruvoyl-2-diphospho-5'-guanosine <=> Dehydro coenzyme F420-0. Enolpyruvoyl-2-diphospho-5'-guanosine + 7,8-Didemethyl-8-hydroxy-5-deazariboflavin <=> GMP + Dehydro coenzyme F420-0 (R12648, EC 2.7.8.28). Catalysed by LPPG:FO 2-phospho-L-lactate transferase: cofD.
* Dehydro coenzyme F420-0 <=> Coenzyme F420-0. Coenzyme F420-0 + FMN <=> Dehydro coenzyme F420-0 + Reduced FMN (R12720, EC 1.3.8.17). Catalysed by dehydro coenzyme F420 reductase / coenzyme F420-0:L-glutamate ligase / coenzyme F420-1:gamma-L-glutamate ligase: K6L26_23200.
* Oxaloacetate <=> L-Aspartate. L-Aspartate + H2O + Oxygen <=> Oxaloacetate + Ammonia + Hydrogen peroxide (R00357, EC 1.4.3.16). Catalysed by L-aspartate oxidase: K6L26_17435.
* 2-Oxoglutarate <=> Succinyl-CoA. 2-Oxoglutarate + CoA + NAD+ <=> Succinyl-CoA + CO2 + NADH + H+ (R08549, EC 1.2.1.105). Catalysed by dihydrolipoyl dehydrogenase: lpdA; multifunctional 2-oxoglutarate metabolism enzyme: K6L26_09840.
* D-Glutamate <=> D-Glutamine. D-Glutamine + H2O <=> D-Glutamate + Ammonia (R01579, EC 3.5.1.2). Catalysed by phosphoribosylformylglycinamidine synthase subunit PurQ / glutaminase: purQ.
* (3S)-Citramalyl-CoA <=> (S)-2-Methylmalate. Succinyl-CoA + (S)-2-Methylmalate <=> Succinate + (3S)-Citramalyl-CoA (R03154, EC 2.8.3.22). Catalysed by itaconate CoA-transferase: K6L26_11025.
* Lanosterol <=> 4,4-Dimethyl-5alpha-cholesta-8,14,24-trien-3beta-ol. Lanosterol + 6 Reduced ferredoxin + 6 H+ + 3 Oxygen <=> 4,4-Dimethyl-5alpha-cholesta-8,14,24-trien-3beta-ol + Formate + 6 Oxidized ferredoxin + 4 H2O (R12323, EC 1.14.15.36). Catalysed by sterol 14alpha-demethylase: K6L26_06095.
* 2-Hydroxy-2,4-pentadienoate <=> 2-Hydroxy-6-oxonona-2,4-diene-1,9-dioate. 2-Hydroxy-2,4-pentadienoate + Succinate <=> 2-Hydroxy-6-oxonona-2,4-diene-1,9-dioate + H2O (R02603, EC 3.7.1.14). Catalysed by 2-hydroxy-6-oxonona-2,4-dienedioate hydrolase: K6L26_10855.
* 2-Methylpropanoyl-CoA <=> 2-Methylprop-2-enoyl-CoA. 2-Methylpropanoyl-CoA + Acceptor <=> 2-Methylprop-2-enoyl-CoA + Reduced acceptor (R02661, EC 1.3.8.5, 1.3.8.7). Catalysed by acyl-CoA dehydrogenase: K6L26_00630, K6L26_07490, K6L26_07510, K6L26_07835, K6L26_11015, K6L26_11035, K6L26_11075, K6L26_13975, K6L26_20360, K6L26_22330, K6L26_22380, K6L26_22685, K6L26_27755, K6L26_29145; short-chain 2-methylacyl-CoA dehydrogenase: K6L26_11550.
* 2-Methylprop-2-enoyl-CoA <=> (S)-3-Hydroxyisobutyryl-CoA. 2-Methylprop-2-enoyl-CoA + H2O <=> (S)-3-Hydroxyisobutyryl-CoA (R04224, EC 4.2.1.17). Catalysed by enoyl-CoA hydratase: K6L26_08780, K6L26_11580, K6L26_17780, K6L26_21115; 3-hydroxyacyl-CoA dehydrogenase / enoyl-CoA hydratase / 3-hydroxybutyryl-CoA epimerase: K6L26_06680.
* (S)-3-Hydroxyisobutyrate <=> (S)-Methylmalonate semialdehyde. (S)-3-Hydroxyisobutyrate + NAD+ <=> (S)-Methylmalonate semialdehyde + NADH + H+ (R05066, EC 1.1.1.31). Catalysed by 3-hydroxyisobutyrate dehydrogenase: mmsB (K6L26_25160).
* (S)-Methylmalonate semialdehyde <=> Propanoyl-CoA. (S)-Methylmalonate semialdehyde + CoA + NAD+ <=> Propanoyl-CoA + CO2 + NADH + H+ (R00935, EC 1.2.1.27). Catalysed by malonate-semialdehyde dehydrogenase (acetylating) / methylmalonate-semialdehyde dehydrogenase: K6L26_20550, K6L26_25150.
* (S)-Methylmalonate semialdehyde <=> Methylmalonate. (S)-Methylmalonate semialdehyde + NAD+ + H2O <=> Methylmalonate + NADH + H+ (R03869, EC 1.2.1.3). Catalysed by aldehyde dehydrogenase (NAD+): K6L26_06115, K6L26_09125, K6L26_11230, K6L26_11280, K6L26_18280, K6L26_20225, K6L26_21565, K6L26_27740, K6L26_30030, K6L26_30105.
* (S)-Methylmalonate semialdehyde <=> L-3-Aminoisobutanoate. L-3-Aminoisobutanoate + 2-Oxoglutarate <=> (S)-Methylmalonate semialdehyde + L-Glutamate (R04188, EC 2.6.1.22). Catalysed by 4-aminobutyrate aminotransferase / (S)-3-amino-2-methylpropionate transaminase / 5-aminovalerate transaminase: gabT.
